One subsystem of metacyc_16_0_correct_with_REVERSE (sthiele/pyasp), a genome-scale metabolic model of an organism or community that the file does not name: 8 reactions.
The model file names no subsystems; reactions are grouped by the subsystem or pathway that their identifiers have in BiGG, VMH, KEGG or MetaCyc, so a group may be only a fragment of its pathway.

1. RXN-10680
   spermidine: C7H22N3 + citrate: C6H5O7 + ATP: C10H12N5O13P3 => H+: H + N-citryl-spermidine: C13H25N3O6 + AMP: C10H12N5O7P + diphosphate: HO7P2  (CCO-CYTOSOL)

2. RXN-10677
   a 3,4-DHB-AsbD protein: + N-citryl-spermidine: C13H25N3O6 => N1-(3,4-dihydroxybenzoyl)-N8-citryl-spermidine: C20H28N3O9 + a holo-AsbD protein:  (CCO-CYTOSOL)

3. RXN-10678
   N1-(3,4-dihydroxybenzoyl)-N8-citryl-spermidine: C20H28N3O9 + spermidine: C7H22N3 + ATP: C10H12N5O13P3 => H+: H + N1-(3,4-dihydroxybenzoyl)-N8,N+8-citryl-bis(spermidine): C27H48N6O8 + AMP: C10H12N5O7P + diphosphate: HO7P2  (CCO-CYTOSOL)

4. RXN-10679
   N1-(3,4-dihydroxybenzoyl)-N8,N+8-citryl-bis(spermidine): C27H48N6O8 + a 3,4-DHB-AsbD protein: => petrobactin: C34H51N6O11 + H2O: H2O  (CCO-CYTOSOL)

5. RXN-10675
   H+: H + protocatechuate: C7H5O4 + ATP: C10H12N5O13P3 => 3,4-dihydroxybenzoate-adenylate: C17H17N5O10P + diphosphate: HO7P2  (CCO-CYTOSOL)

6. RXN-10676
   3,4-dihydroxybenzoate-adenylate: C17H17N5O10P + a holo-AsbD protein: => a 3,4-DHB-AsbD protein: + AMP: C10H12N5O7P  (CCO-CYTOSOL)

7. RXN-10682
   N8,N+8-citryl-bis(spermidine): C20H45N6O5 + a 3,4-DHB-AsbD protein: => N1-(3,4-dihydroxybenzoyl)-N8,N+8-citryl-bis(spermidine): C27H48N6O8 + a holo-AsbD protein: + H+: H  (CCO-CYTOSOL)

8. RXN-10681
   N-citryl-spermidine: C13H25N3O6 + spermidine: C7H22N3 + ATP: C10H12N5O13P3 => H+: H + N8,N+8-citryl-bis(spermidine): C20H45N6O5 + AMP: C10H12N5O7P + diphosphate: HO7P2  (CCO-CYTOSOL)

Subsystem: petrobactin biosynthesis